One subsystem of The Consensus Genome-Scale Metabolic Model of Yeast (hongzhonglu/digital_cell_course), a genome-scale metabolic model of Saccharomyces cerevisiae S288C: 24 reactions and 11 genes.

1. acetyl-CoA ACP transacylase
   acetyl-CoA + ACP1 <=> acetyl-ACP + CoA  (mitochondrion)
   Genes: ACP1 [YKL192C]
   Evidence: PMID 15387819
   KEGG R01624; MetaNetX MNXR95376

2. acetyl-CoA carboxylase, reaction, EC 6.3.4.14
   acetyl-CoA + ATP + bicarbonate => ADP + H+ + malonyl-CoA + phosphate  (cytoplasm)
   Genes: BPL1 [YDL141W] and ACC1 [YNR016C]
   KEGG R00742; MetaNetX MNXR95219

3. fatty-acyl-CoA synthase (n-C16:0CoA), EC 2.3.1.86
   acetyl-CoA + 21 H+ + 7 malonyl-CoA + 14 NADPH => 7 CO2 + 7 CoA + 7 H2O + 14 NADP(+) + palmitoyl-CoA  (cytoplasm)
   Genes: FAS1 [YKL182W] and FAS2 [YPL231W]
   Evidence: PMID 22345606

4. fatty-acyl-CoA synthase (n-C18:0CoA), EC 2.3.1.86
   acetyl-CoA + 24 H+ + 8 malonyl-CoA + 16 NADPH => 8 CO2 + 8 CoA + 8 H2O + 16 NADP(+) + stearoyl-CoA  (cytoplasm)
   Genes: FAS1 [YKL182W] and FAS2 [YPL231W]
   Evidence: PMID 22345606

5. malonyl-CoA-ACP transacylase, EC 2.3.1.39
   malonyl-CoA + ACP1 <=> carboxyacetyl-ACP + CoA  (mitochondrion)
   Genes: ACP1 [YKL192C] and MCT1 [YOR221C]
   Evidence: PMID 15387819
   KEGG R01626; MetaNetX MNXR101421

6. 3-hydroxyacyl-thioester dehydratase (trans-but-2-enoyl-ACP), EC 4.2.1.-
   3-hydroxybutanoyl-ACP <=> H2O + trans-but-2-enoyl-ACP  (mitochondrion)
   Genes: HTD2 [YHR067W]
   Evidence: PMID 15387819

7. 3-hydroxyacyl-thioester dehydratase (trans-hex-2-enoyl-ACP), EC 4.2.1.-
   3-hydroxyhexanoyl-ACP <=> H2O + trans-hex-2-enoyl-ACP  (mitochondrion)
   Genes: HTD2 [YHR067W]
   Evidence: PMID 15387819

8. 3-hydroxyacyl-thioester dehydratase (trans-oct-2-enoyl-ACP), EC 4.2.1.-
   3-hydroxyoctanoyl-ACP <=> H2O + trans-oct-2-enoyl-ACP  (mitochondrion)
   Genes: HTD2 [YHR067W]
   Evidence: PMID 15387819
   MetaNetX MNXR137214
   Note: MetaNetX ID curated (PR #220)

9. fatty-acid--CoA ligase (tetradecanoate), ER membrane, EC 6.2.1.3
   CoA + ATP + myristate <=> myristoyl-CoA + AMP + diphosphate  (endoplasmic reticulum membrane)
   Genes: FAA4 [YMR246W] or FAA1 [YOR317W]
   Evidence: PMID 22345606
   MetaNetX MNXR126663

10. fatty-acid--CoA ligase (hexadecanoate), ER membrane, EC 6.2.1.3
   CoA + ATP + palmitate <=> palmitoyl-CoA + AMP + diphosphate  (endoplasmic reticulum membrane)
   Genes: FAA4 [YMR246W] or FAA1 [YOR317W]
   Evidence: PMID 22345606
   KEGG R01280; MetaNetX MNXR99153

11. fatty-acid--CoA ligase (hexadecenoate), ER membrane, EC 6.2.1.3
   CoA + ATP + palmitoleate <=> palmitoleoyl-CoA(4-) + AMP + diphosphate  (endoplasmic reticulum membrane)
   Genes: FAA4 [YMR246W] or FAA1 [YOR317W]
   Evidence: PMID 22345606
   MetaNetX MNXR126667

12. fatty-acid--CoA ligase (octadecanoate), ER membrane, EC 6.2.1.3
   CoA + ATP + stearate <=> stearoyl-CoA + AMP + diphosphate  (endoplasmic reticulum membrane)
   Genes: FAA4 [YMR246W] or FAA1 [YOR317W]
   Evidence: PMID 22345606
   MetaNetX MNXR99164

13. fatty-acid--CoA ligase (octadecenoate), ER membrane, EC 6.2.1.3
   CoA + ATP + oleate <=> oleoyl-CoA + AMP + diphosphate  (endoplasmic reticulum membrane)
   Genes: FAA4 [YMR246W] or FAA1 [YOR317W]
   Evidence: PMID 22345606
   MetaNetX MNXR122919

14. fatty-acid--CoA ligase (tetradecanoate), lipid particle, EC 6.2.1.3
   CoA + ATP + myristate <=> diphosphate + AMP + myristoyl-CoA  (lipid particle)
   Genes: FAA4 [YMR246W] or FAA1 [YOR317W]
   Evidence: PMID 22345606
   MetaNetX MNXR126663

15. fatty-acid--CoA ligase (hexadecanoate), lipid particle, EC 6.2.1.3
   CoA + ATP + palmitate <=> diphosphate + AMP + palmitoyl-CoA  (lipid particle)
   Genes: FAA4 [YMR246W] or FAA1 [YOR317W]
   Evidence: PMID 22345606
   KEGG R01280; MetaNetX MNXR99153

16. fatty-acid--CoA ligase (hexadecenoate), lipid particle, EC 6.2.1.3
   CoA + ATP + palmitoleate <=> diphosphate + AMP + palmitoleoyl-CoA(4-)  (lipid particle)
   Genes: FAA4 [YMR246W] or FAA1 [YOR317W]
   Evidence: PMID 22345606
   MetaNetX MNXR126667

17. fatty-acid--CoA ligase (octadecanoate), lipid particle, EC 6.2.1.3
   CoA + ATP + stearate <=> diphosphate + AMP + stearoyl-CoA  (lipid particle)
   Genes: FAA4 [YMR246W] or FAA1 [YOR317W]
   Evidence: PMID 22345606
   MetaNetX MNXR99164

18. fatty-acid--CoA ligase (octadecenoate), lipid particle, EC 6.2.1.3
   CoA + ATP + oleate <=> diphosphate + AMP + oleoyl-CoA  (lipid particle)
   Genes: FAA4 [YMR246W] or FAA1 [YOR317W]
   Evidence: PMID 22345606
   MetaNetX MNXR122919

19. fatty-acid--CoA ligase (octadecanoate), peroxisome, EC 6.2.1.3
   ATP + CoA + stearate <=> AMP + diphosphate + stearoyl-CoA  (peroxisome)
   Genes: FAA2 [YER015W]
   Evidence: PMID 22345606
   MetaNetX MNXR99164

20. fatty-acid--CoA ligase (arachidate), cell envelope, EC 6.2.1.3
   ATP + CoA + arachidate <=> AMP + diphosphate + icosanoyl-CoA  (cell envelope)
   Genes: FAA3 [YIL009W]
   Evidence: PMID 22345606

21. fatty-acid--CoA ligase (behenate), cell envelope, EC 6.2.1.3
   ATP + CoA + behenate <=> AMP + diphosphate + docosanoyl-CoA  (cell envelope)
   Genes: FAA3 [YIL009W]
   Evidence: PMID 22345606

22. fatty-acid--CoA ligase (lignoceric acid), cell envelope, EC 6.2.1.3
   ATP + CoA + lignoceric acid <=> AMP + diphosphate + tetracosanoyl-CoA  (cell envelope)
   Genes: FAA3 [YIL009W]
   Evidence: PMID 22345606
   MetaNetX MNXR126665

23. fatty-acid--CoA ligase (cerotic acid), cell envelope, EC 6.2.1.3
   ATP + CoA + cerotic acid <=> AMP + diphosphate + hexacosanoyl-CoA  (cell envelope)
   Genes: FAA3 [YIL009W]
   Evidence: PMID 22345606
   MetaNetX MNXR128076

24. long-chain-fatty-acid---CoA ligase, EC 6.2.1.3
   ATP + CoA + (9Z,12Z)-octadecadienoate => AMP + diphosphate + trans-2,cis-9-octadecadienoyl-CoA  (cytoplasm)
   Genes: FAA1 [YOR317W] or FAA2 [YER015W] or FAA4 [YMR246W] or FAA3 [YIL009W]
   MetaNetX MNXR99175
   Note: metabolites observed in metabolomics data (PR #156)

Genes: ACP1, BPL1, ACC1, MCT1, FAS1, FAS2, HTD2, FAA4, FAA1, FAA2, FAA3

Subsystem: Fatty acid biosynthesis